One subsystem of EMBL GEMs Propionibacterium acidifaciens DSM 21887, a genome-scale metabolic model of Propionibacterium acidifaciens DSM 21887: 4 reactions and 1 gene.
The model file names no subsystems; reactions are grouped by the subsystem or pathway that their identifiers have in BiGG, VMH, KEGG or MetaCyc, so a group may be only a fragment of its pathway.

1. DCPDPS
   Farnesyl diphosphate + 7 Isopentenyl diphosphate → 7 Diphosphate + (E,E,E,E,E,E,E,Z,Z) Decaprenyl diphosphate  (cytosol)

2. UDPDPS2
   Isopentenyl diphosphate + (E,E,E,E,E,E,E,Z,Z) Decaprenyl diphosphate → Diphosphate + Undecaprenyl diphosphate  (cytosol)
   Genes: WP_051245838.1

3. Decaprenyl synthase, EC 2.5.1.91
   Farnesyl diphosphate + 7 Isopentenyl diphosphate → 7 Diphosphate + All trans Decaprenyl diphosphate  (cytosol)

4. Undecaprenyl-diphosphate synthase
   Isopentenyl diphosphate + All trans Decaprenyl diphosphate → Diphosphate + Undecaprenyl diphosphate  (cytosol)
   Genes: WP_051245838.1

Subsystem: Polyprenyl Metabolism